Propanoate metabolism in Clostridium butyricum
Subsystem of Clostridium_butyricum_E4_str__BoNT_E_BL5262_SEED_model (marcelo-nd/bacarena_DF), a genome-scale metabolic model of Clostridium butyricum. It holds 11 reactions and 20 genes.
The model file names no subsystems; reactions are grouped by the subsystem or pathway that their identifiers have in BiGG, VMH, KEGG or MetaCyc, so a group may be only a fragment of its pathway.

reaction | equation | compartment | EC | gene rule | PMID
(S)-2-Methyl-3-oxopropanoyl-CoA:pyruvate carboxyltransferase | Pyruvate + D-methylmalonyl-CoA <-> Oxaloacetate + Propionyl-CoA | cytosol_0 | 2.1.3.1 | fig|632245.3.peg.3401 | -
Malonyl CoA pyruvate carboxytransferase | Pyruvate + Malonyl-CoA <-> Acetyl-CoA + Oxaloacetate | cytosol_0 | 2.1.3.1 | fig|632245.3.peg.3401 | -
Acetoacetyl-CoA:acetate CoA-transferase | Acetate + Acetoacetyl-CoA <-> Acetyl-CoA + Acetoacetate | cytosol_0 | 2.8.3.-, 2.8.3.8 | unknown gene and (fig|632245.3.peg.1956 or fig|632245.3.peg.2966) | -
propanoyl CoA formate C propanoyltransferase | CoA + 2-Oxobutyrate <-> Formate + Propionyl-CoA | cytosol_0 | 2.3.1.-, 2.3.1.54 | fig|632245.3.peg.502 or fig|632245.3.peg.487 or fig|632245.3.peg.2411 or fig|632245.3.peg.3394 or fig|632245.3.peg.465 or fig|632245.3.peg.1709 | -
propanoyl CoA phosphate propanoyltransferase | Phosphate + Propionyl-CoA <-> CoA + Propionyl phosphate | cytosol_0 | 2.3.1.-, 2.3.1.222, 2.3.1.8 | fig|632245.3.peg.3101 | -
ATP propanoate phosphotransferase | ATP + Propionate <-> ADP + Propionyl phosphate | cytosol_0 | 2.7.2.1, 2.7.2.15 | fig|632245.3.peg.3100 | -
3 oxopropanoate NADP oxidoreductase CoA malonylating | NADP + CoA + 3-Oxopropanoate <-> NADPH + H+ + Malonyl-CoA | cytosol_0 | 1.2.1.-, 1.2.1.18, 1.2.1.75 | fig|632245.3.peg.2155 | -
glycerone phosphate phosphate lyase methylglyoxal forming | Glycerone-phosphate -> Phosphate + 2-Oxopropanal | cytosol_0 | 4.2.3.3 | fig|632245.3.peg.4001 | -
Propane-1,2-diol:NAD+ oxidoreductase | NAD + 1,2-Propanediol <-> NADH + H+ + L-Lactaldehyde | cytosol_0 | 1.1.1.77 | fig|632245.3.peg.3793 or fig|632245.3.peg.3793 | -
Propane-1,3-diol:NAD+ 1-oxidoreductase | NADH + H+ + Propanal <-> NAD + Optal | cytosol_0 | 1.1.1.1, 1.1.1.202 | fig|632245.3.peg.2926 or fig|632245.3.peg.467 | -
2-Hydroxybutyrate:NAD+ oxidoreductase | NAD + 2-Hydroxybutyrate <-> NADH + H+ + 2-Oxobutyrate | cytosol_0 | 1.1.1.27 | fig|632245.3.peg.2708 or fig|632245.3.peg.3922 or fig|632245.3.peg.262 or fig|632245.3.peg.3390 | -